A KEGG organism pathway
Organism: Streptococcus agalactiae GD201008-001 (serotype Ia) (Prokaryotes > Bacteria > Bacilli > Streptococcus)
The steps and any description are KEGG's general ones. This genome's genes are matched to them by orthology.

Reaction sequence 1:
(1) L-Serine <=> O-Acetyl-L-serine. L-Serine + Acetyl-CoA <=> O-Acetyl-L-serine + CoA (R00586, EC 2.3.1.30). Catalysed by serine O-acetyltransferase: cysE (A964_0218).
(2) O-Acetyl-L-serine + Hydrogen sulfide => L-Cysteine. O-Acetyl-L-serine + Hydrogen sulfide <=> L-Cysteine + Acetate (R00897, EC 2.5.1.47). Catalysed by cysteine synthase: cysK (A964_0341).

Reaction sequence 2 (genes listed for only part of it):
(1) L-Aspartate => 4-Phospho-L-aspartate. ATP + L-Aspartate <=> ADP + 4-Phospho-L-aspartate (R00480, EC 2.7.2.4). Catalysed by aspartate kinase: lysC (A964_0346).
(2) 4-Phospho-L-aspartate => L-Aspartate 4-semialdehyde. L-Aspartate 4-semialdehyde + Orthophosphate + NADP+ <=> 4-Phospho-L-aspartate + NADPH + H+ (R02291, EC 1.2.1.11). Catalysed by aspartate-semialdehyde dehydrogenase: asd (A964_1027).
(3) L-Aspartate 4-semialdehyde <=> L-Homoserine. L-Homoserine + NAD+ <=> L-Aspartate 4-semialdehyde + NADH + H+ (R01773, EC 1.1.1.3). Catalysed by homoserine dehydrogenase: A964_1091. Alternatively: L-Homoserine + NADP+ <=> L-Aspartate 4-semialdehyde + NADPH + H+ (R01775, EC 1.1.1.3). Catalysed by homoserine dehydrogenase: A964_1091.
(4) L-Homoserine <=> O-Succinyl-L-homoserine. Reaction R01777. No gene is listed for this step.
(5) O-Succinyl-L-homoserine => L-Cystathionine. Reaction R03260. No gene is listed for this step.
(6) From the product of step 3: L-Homoserine => O-Phospho-L-homoserine. ATP + L-Homoserine <=> ADP + O-Phospho-L-homoserine (R01771, EC 2.7.1.39). Catalysed by homoserine kinase: thrB1 (A964_1090).
(7) O-Phospho-L-homoserine => L-Cystathionine. Reaction R13363. No gene is listed for this step.
(8) L-Cystathionine => L-Homocysteine. L-Cystathionine + H2O <=> L-Homocysteine + Ammonia + Pyruvate (R01286, EC 4.4.1.13). Catalysed by cysteine-S-conjugate beta-lyase: malY (A964_1493).
(9) L-Homocysteine => L-Methionine. 5-Methyltetrahydrofolate + L-Homocysteine <=> Tetrahydrofolate + L-Methionine (R00946, EC 2.1.1.13). Catalysed by methionine synthase / methylenetetrahydrofolate reductase (NADH): mmuM (A964_1896). Alternatively: 5-Methyltetrahydropteroyltri-L-glutamate + L-Homocysteine <=> Tetrahydropteroyltri-L-glutamate + L-Methionine (R04405, EC 2.1.1.14). Catalysed by 5-methyltetrahydropteroyltriglutamate--homocysteine methyltransferase: metE (A964_1897).

Reaction sequence 3 (genes listed for only part of it):
(1) L-Methionine => S-Adenosyl-L-methionine. Orthophosphate + Diphosphate + S-Adenosyl-L-methionine <=> ATP + L-Methionine + H2O (R00177, EC 2.5.1.6). Catalysed by S-adenosylmethionine synthetase: metK (A964_0619), metK (A964_0834).
(2) S-Adenosyl-L-methionine => S-Adenosyl-L-homocysteine. Reaction R10404. No gene is listed for this step.
(3) S-Adenosyl-L-homocysteine => S-Ribosyl-L-homocysteine. S-Adenosyl-L-homocysteine + H2O <=> S-Ribosyl-L-homocysteine + Adenine (R00194, EC 3.2.2.9). Catalysed by adenosylhomocysteine nucleosidase: mtnN (A964_1442).
(4) S-Ribosyl-L-homocysteine => L-Homocysteine. S-Ribosyl-L-homocysteine <=> (S)-4,5-Dihydroxypentane-2,3-dione + L-Homocysteine (R01291, EC 4.4.1.21). Catalysed by S-ribosylhomocysteine lyase: luxS (A964_0313).
(5) L-Homocysteine => L-Cystathionine. Reaction R10305. No gene is listed for this step.
(6) L-Cystathionine <=> L-Cysteine. Reaction R01001. No gene is listed for this step.

Further reactions:
5'-Methylthioadenosine => 5-Methylthio-D-ribose. 5'-Methylthioadenosine + H2O <=> Adenine + 5-Methylthio-D-ribose (R01401, EC 3.2.2.9). Catalysed by adenosylhomocysteine nucleosidase: mtnN.
S-Adenosyl-L-methionine => S-Adenosyl-L-homocysteine. S-Adenosyl-L-methionine + DNA cytosine <=> S-Adenosyl-L-homocysteine + 5-Methylcytosine in DNA (R04858, EC 2.1.1.37). Catalysed by DNA (cytosine-5)-methyltransferase 1: dcm (A964_0621).
L-Homocysteine => L-Methionine. S-Methyl-L-methionine + L-Homocysteine <=> 2 L-Methionine (R11063, EC 2.1.1.10). Catalysed by homocysteine S-methyltransferase: mmuM (A964_1219).
2-Oxobutanoate <=> (S)-2-Aminobutanoate. (S)-2-Aminobutanoate + 2-Oxoglutarate <=> 2-Oxobutanoate + L-Glutamate (R10991, EC 2.6.1.42). Catalysed by branched-chain amino acid aminotransferase: ilvE (A964_1125).
(S)-2-Aminobutanoate => gamma-L-Glutamyl-L-2-aminobutyrate. ATP + L-Glutamate + (S)-2-Aminobutanoate <=> ADP + Orthophosphate + gamma-L-Glutamyl-L-2-aminobutyrate (R10993, EC 6.3.2.2). Catalysed by glutamate---cysteine ligase: gshA (A964_1741).
L-Cysteine <=> Pyruvate. L-Cysteine + H2O <=> Hydrogen sulfide + Pyruvate + Ammonia (R00782, EC 4.4.1.13). Catalysed by cysteine-S-conjugate beta-lyase: malY.
Mercaptopyruvate => 3-Mercaptolactate. 3-Mercaptolactate + NAD+ <=> Mercaptopyruvate + NADH + H+ (R03104, EC 1.1.1.27). Catalysed by L-lactate dehydrogenase: A964_0131, ldh (A964_0937).
L-Cystine => Thiocysteine. L-Cystine + H2O <=> Pyruvate + Ammonia + Thiocysteine (R02408, EC 4.4.1.13). Catalysed by cysteine-S-conjugate beta-lyase: malY.
L-Serine => Dehydroalanine. L-Serine <=> Dehydroalanine + H2O (R00590, EC 4.3.1.17). Catalysed by L-serine dehydratase: sdaA (A964_1992), sdaA (A964_1993).
O-Phospho-L-serine <=> 3-Phosphonooxypyruvate. O-Phospho-L-serine + 2-Oxoglutarate <=> 3-Phosphonooxypyruvate + L-Glutamate (R04173, EC 2.6.1.52). Catalysed by phosphoserine aminotransferase: serC (A964_1477).
3-Phosphonooxypyruvate <=> 3-Phospho-D-glycerate. 3-Phospho-D-glycerate + NAD+ <=> 3-Phosphonooxypyruvate + NADH + H+ (R01513, EC 1.1.1.95). Catalysed by D-3-phosphoglycerate dehydrogenase / 2-oxoglutarate reductase: serA (A964_1475).
O-Phospho-L-serine => L-Cysteine. O-Phospho-L-serine + Hydrogen sulfide <=> L-Cysteine + Orthophosphate (R07274, EC 2.5.1.47). Catalysed by cysteine synthase: cysK.
L-Methionine S-oxide => L-Methionine. L-Methionine + Thioredoxin disulfide + H2O <=> L-Methionine S-oxide + Thioredoxin (R02025, EC 1.8.4.14). Catalysed by L-methionine (R)-S-oxide reductase: A964_0830.

The pathway described above: Cysteine and methionine metabolism - Streptococcus agalactiae GD201008-001 (serotype Ia)
KEGG pathway sgc00270
Class: Metabolism > Amino acid metabolism

Cysteine and methionine are sulfur-containing amino acids. Cysteine is synthesized from serine through different pathways in different organism groups. In bacteria and plants, cysteine is converted from serine (via acetylserine) by transfer of hydrogen sulfide. In animals, methionine-derived homocysteine is used as sulfur source and its condensation product with serine (cystathionine) is converted to cysteine. Cysteine is metabolized to pyruvate in multiple routes. Methionine is an essential amino acid, which animals cannot synthesize. In bacteria and plants, methionine is synthesized from aspartate. S-Adenosylmethionine (SAM), synthesized from methionine and ATP, is a methyl group donor in many important transfer reactions including DNA methylation for regulation of gene expression. SAM may also be used to regenerate methionine in the methionine salvage pathway.

Modules complete in this genome:
Cysteine biosynthesis, serine => cysteine (M00021)
